A KEGG organism pathway
Organism: Listeria monocytogenes J0161 (Prokaryotes > Bacteria > Bacilli > Listeria) (part 4 of 6)
The steps and any description are KEGG's general ones. This genome's genes are matched to them by orthology.

Reaction sequence 54 (genes listed for only part of it):
3) alpha-D-Galactose 1-phosphate + UDP-glucose <=> UDP-alpha-D-galactose + D-Glucose 1-phosphate. Reaction R00955. No gene is listed for this step.
4) UDP-alpha-D-galactose <=> UDP-glucose. UDP-glucose <=> UDP-alpha-D-galactose (R00291, EC 5.1.3.2). Catalysed by UDP-glucose 4-epimerase: LMOG_02387.

Reaction sequence 55 (genes listed for only part of it):
1) GMP <=> Guanosine. GMP + H2O <=> Guanosine + Orthophosphate (R01227, EC 3.1.3.5). Catalysed by 5'-nucleotidase: LMOG_01482.
2) Guanosine <=> Guanine. Guanosine + Orthophosphate <=> Guanine + alpha-D-Ribose 1-phosphate (R02147, EC 2.4.2.1). Catalysed by purine-nucleoside phosphorylase: LMOG_01284; purine-nucleoside phosphorylase: LMOG_01384.
3) Guanine <=> Xanthine. Reaction R01676. No gene is listed for this step.
4) Xanthine <=> Urate. Reaction R02103 or R02107. No gene is listed for this step.

Reaction sequence 56 (genes listed for only part of it):
1) D-Fructose 6-phosphate <=> D-Mannose 6-phosphate. D-Mannose 6-phosphate <=> D-Fructose 6-phosphate (R00772, EC 5.3.1.8). Catalysed by mannose-6-phosphate isomerase: LMOG_01109.
2) D-Mannose 6-phosphate <=> D-Mannose 1-phosphate (R01818, EC 5.4.2.8). Catalysed by phosphomannomutase: LMOG_00866.
3) D-Mannose 1-phosphate <=> GDP-mannose. Reaction R00885. No gene is listed for this step.

Further reactions:
* 3-Oxohexanoyl-CoA <=> Butanoyl-CoA + Acetyl-CoA. Acetyl-CoA + Butanoyl-CoA <=> CoA + 3-Oxohexanoyl-CoA (R01177, EC 2.3.1.9). Catalysed by acetyl-CoA C-acetyltransferase: LMOG_00287.
* Propenoyl-CoA <=> Propanoyl-CoA. Propanoyl-CoA + NADP+ <=> Propenoyl-CoA + NADPH + H+ (R00919, EC 1.3.1.-). Catalysed by acrylyl-CoA reductase (NADPH): LMOG_01961.
* Catechol <=> 2-Hydroxymuconate semialdehyde. Catechol + Oxygen <=> 2-Hydroxymuconate semialdehyde (R00816, EC 1.13.11.2). Catalysed by catechol 2,3-dioxygenase: LMOG_02100.
* 2-Hydroxymuconate <=> gamma-Oxalocrotonate (R03966, EC 5.3.2.6). Catalysed by 4-oxalocrotonate tautomerase: LMOG_03022.
* Acetaldehyde <=> Acetyl-CoA. Acetaldehyde + CoA + NAD+ <=> Acetyl-CoA + NADH + H+ (R00228, EC 1.2.1.10). Catalysed by acetaldehyde dehydrogenase (acetylating): LMOG_00547; acetaldehyde dehydrogenase / alcohol dehydrogenase: LMOG_00053.
* 4-Methylcatechol <=> 2-Hydroxy-5-methyl-cis,cis-muconic semialdehyde. 4-Methylcatechol + Oxygen <=> 2-Hydroxy-5-methyl-cis,cis-muconic semialdehyde (R05295, EC 1.13.11.2). Catalysed by catechol 2,3-dioxygenase: LMOG_02100.
* 2-Hydroxy-5-methyl-cis,cis-muconate <=> 2-Oxo-5-methyl-cis-muconate (R05389, EC 5.3.2.6). Catalysed by 4-oxalocrotonate tautomerase: LMOG_03022.
* Propanal <=> Propanoyl-CoA. Propanal + NAD+ + CoA <=> Propanoyl-CoA + NADH + H+ (R09097, EC 1.2.1.87). Catalysed by propionaldehyde dehydrogenase: LMOG_00564.
* 2-Oxoglutarate <=> L-Glutamate. L-Glutamate + NADP+ + H2O <=> 2-Oxoglutarate + Ammonia + NADPH + H+ (R00248, EC 1.4.1.13, 1.4.1.4). Catalysed by glutamate dehydrogenase (NADP+): LMOG_02194; glutamate synthase (NADPH) large chain: LMOG_02790; glutamate synthase (NADPH) small chain: LMOG_02791.
* 5'-Methylthioadenosine <=> 5-Methylthio-D-ribose. 5'-Methylthioadenosine + H2O <=> Adenine + 5-Methylthio-D-ribose (R01401, EC 3.2.2.9). Catalysed by adenosylhomocysteine nucleosidase: LMOG_00205.
* 15-cis-Phytoene <=> all-trans-Phytofluene. 15-cis-Phytoene + Acceptor <=> all-trans-Phytofluene + Reduced acceptor (R09692, EC 1.3.99.28, 1.3.99.29, 1.3.99.31). Catalysed by phytoene desaturase: LMOG_00724.
* all-trans-Phytofluene <=> all-trans-zeta-Carotene. all-trans-Phytofluene + Acceptor <=> all-trans-zeta-Carotene + Reduced acceptor (R04787, EC 1.3.99.28, 1.3.99.29, 1.3.99.31). Catalysed by phytoene desaturase: LMOG_00724.
* all-trans-zeta-Carotene <=> all-trans-Neurosporene. all-trans-zeta-Carotene + Reduced acceptor + Oxygen <=> all-trans-Neurosporene + 2 H2O + Acceptor (R04798, EC 1.3.99.26, 1.3.99.28, 1.3.99.31). Catalysed by phytoene desaturase: LMOG_00724.
* all-trans-Neurosporene <=> Lycopene. all-trans-Neurosporene + Reduced acceptor + Oxygen <=> Lycopene + Acceptor + 2 H2O (R04800, EC 1.3.99.26, 1.3.99.31). Catalysed by phytoene desaturase: LMOG_00724.
* CTP + D-Ribitol 5-phosphate <=> CDP-ribitol. CTP + D-Ribitol 5-phosphate <=> Diphosphate + CDP-ribitol (R02921, EC 2.7.7.40). Catalysed by D-ribitol-5-phosphate cytidylyltransferase: LMOG_00632.
* 5-Oxopentanoate <=> Glutarate. 5-Oxopentanoate + NAD+ + H2O <=> Glutarate + NADH + H+ (R02401, EC 1.2.1.20). Catalysed by succinate-semialdehyde dehydrogenase / glutarate-semialdehyde dehydrogenase: LMOG_00815.
* D-Glycerate <=> 2-Phospho-D-glycerate. D-Glycerate + ATP <=> 2-Phospho-D-glycerate + ADP (R08572, EC 2.7.1.165). Catalysed by glycerate 2-kinase: LMOG_01657, LMOG_01761.
* Uridine <=> alpha-D-Ribose 1-phosphate. Uridine + Orthophosphate <=> Uracil + alpha-D-Ribose 1-phosphate (R01876, EC 2.4.2.2). Catalysed by pyrimidine-nucleoside phosphorylase: LMOG_01241.
* D-Ribulose 1-phosphate <=> Glycerone phosphate. D-Ribulose 1-phosphate <=> Glycerone phosphate + Glycolaldehyde (R12696, EC 4.1.2.17). Catalysed by L-fuculose-phosphate aldolase: LMOG_01131.
* 5-Amino-6-(5'-phospho-D-ribitylamino)uracil <=> 5-Amino-6-(1-D-ribitylamino)uracil. 5-Amino-6-(5'-phospho-D-ribitylamino)uracil + H2O <=> 5-Amino-6-(1-D-ribitylamino)uracil + Orthophosphate (R07280, EC 3.1.3.104). Catalysed by 5-amino-6-(5-phospho-D-ribitylamino)uracil phosphatase: LMOG_00946.
* Riboflavin <=> FMN. ATP + Riboflavin <=> ADP + FMN (R00549, EC 2.7.1.26). Catalysed by riboflavin kinase / FMN adenylyltransferase: LMOG_00381.
* FMN <=> FAD. ATP + FMN <=> Diphosphate + FAD (R00161, EC 2.7.7.2). Catalysed by riboflavin kinase / FMN adenylyltransferase: LMOG_00381.
* Adenylyl-[sulfur-carrier protein] <=> Thiocarboxy-[sulfur-carrier protein]. [Enzyme]-S-sulfanylcysteine + Adenylyl-[sulfur-carrier protein] + Reduced acceptor <=> AMP + Thiocarboxy-[sulfur-carrier protein] + [Enzyme]-cysteine + Acceptor (R07461, EC 2.8.1.4). Catalysed by tRNA uracil 4-sulfurtransferase: LMOG_00102.
* 4-Amino-5-hydroxymethyl-2-methylpyrimidine diphosphate + 2-(2-Carboxy-4-methylthiazol-5-yl)ethyl phosphate <=> Thiamin monophosphate. 4-Amino-5-hydroxymethyl-2-methylpyrimidine diphosphate + 2-(2-Carboxy-4-methylthiazol-5-yl)ethyl phosphate <=> Thiamin monophosphate + Diphosphate + CO2 (R10712, EC 2.5.1.3). Catalysed by thiamine-phosphate pyrophosphorylase: LMOG_02513.
* 2-Methoxy-6-all-trans-polyprenyl-1,4-benzoquinol <=> 5-Methoxy-2-methyl-3-(all-trans-polyprenyl)benzene-1,4-diol. S-Adenosyl-L-methionine + 2-Methoxy-6-all-trans-polyprenyl-1,4-benzoquinol <=> S-Adenosyl-L-homocysteine + 5-Methoxy-2-methyl-3-(all-trans-polyprenyl)benzene-1,4-diol (R09737, EC 2.1.1.201). Catalysed by demethylmenaquinone methyltransferase / 2-methoxy-6-polyprenyl-1,4-benzoquinol methylase: LMOG_01310.
* Xylitol <=> D-Xylulose. Xylitol + NAD+ <=> D-Xylulose + NADH + H+ (R01896, EC 1.1.1.14). Catalysed by L-iditol 2-dehydrogenase: LMOG_01843, LMOG_01844, LMOG_02260.
* Oxaloacetate + Propanoyl-CoA <=> 2-Methylcitrate. 2-Methylcitrate + CoA <=> Propanoyl-CoA + Oxaloacetate + H2O (R00931, EC 2.3.3.5). Catalysed by 2-methylcitrate synthase: LMOG_00128.
* (Z)-But-2-ene-1,2,3-tricarboxylate <=> (2S,3R)-3-Hydroxybutane-1,2,3-tricarboxylate. (2S,3R)-3-Hydroxybutane-1,2,3-tricarboxylate <=> (Z)-But-2-ene-1,2,3-tricarboxylate + H2O (R04425, EC 4.2.1.99). Catalysed by aconitate hydratase A / 2-methylisocitrate dehydratase: LMOG_00046.
* L-Leucine <=> 4-Methyl-2-oxopentanoate. L-Leucine + 2-Oxoglutarate <=> 4-Methyl-2-oxopentanoate + L-Glutamate (R01090, EC 2.6.1.42). Catalysed by branched-chain amino acid aminotransferase: LMOG_00748.
* 4-Methyl-2-oxopentanoate + Thiamin diphosphate <=> 3-Methyl-1-hydroxybutyl-ThPP + CO2 (R07601, EC 1.2.4.4). Catalysed by 2-oxoisovalerate dehydrogenase E1 component subunit alpha: LMOG_00335; 2-oxoisovalerate dehydrogenase E1 component subunit beta: LMOG_00334.
* 3-Methyl-1-hydroxybutyl-ThPP + Enzyme N6-(lipoyl)lysine <=> [Dihydrolipoyllysine-residue (2-methylpropanoyl)transferase] S-(3-methylbutanoyl)dihydrolipoyllysine + Thiamin diphosphate (R07602, EC 1.2.4.4). Catalysed by 2-oxoisovalerate dehydrogenase E1 component subunit alpha: LMOG_00335; 2-oxoisovalerate dehydrogenase E1 component subunit beta: LMOG_00334.
* [Dihydrolipoyllysine-residue (2-methylpropanoyl)transferase] S-(3-methylbutanoyl)dihydrolipoyllysine <=> 3-Methylbutanoyl-CoA + Enzyme N6-(dihydrolipoyl)lysine. 3-Methylbutanoyl-CoA + Enzyme N6-(dihydrolipoyl)lysine <=> CoA + [Dihydrolipoyllysine-residue (2-methylpropanoyl)transferase] S-(3-methylbutanoyl)dihydrolipoyllysine (R04097, EC 2.3.1.168). Catalysed by 2-oxoisovalerate dehydrogenase E2 component (dihydrolipoyl transacylase): LMOG_00333.
* Oxaloacetate <=> L-Aspartate. L-Aspartate + 2-Oxoglutarate <=> Oxaloacetate + L-Glutamate (R00355, EC 2.6.1.1). Catalysed by aspartate aminotransferase: LMOG_01344.
* Anthraniloyl-CoA <=> 2-Methylquinolin-4-ol. Anthraniloyl-CoA + 2 Malonyl-CoA <=> 2-Methylquinolin-4-ol + 3 CO2 + 3 CoA (R12049, EC 2.3.1.-). Catalysed by acyl carrier protein: LMOG_01434.
* Indoleglycerol phosphate <=> Indole. Indoleglycerol phosphate <=> Indole + D-Glyceraldehyde 3-phosphate (R02340, EC 4.2.1.20). Catalysed by tryptophan synthase alpha chain: LMOG_00061; tryptophan synthase beta chain: LMOG_00060.
* Acetate <=> Acetyl-CoA. ATP + Acetate + CoA <=> AMP + Diphosphate + Acetyl-CoA (R00235, EC 6.2.1.1). Catalysed by acetyl-CoA synthetase: LMOG_01777.
* 5,10-Methylenetetrahydrofolate <=> 5-Methyltetrahydrofolate. 5-Methyltetrahydrofolate + NAD+ <=> 5,10-Methylenetetrahydrofolate + NADH + H+ (R07168, EC 1.5.1.54). Catalysed by methionine synthase / methylenetetrahydrofolate reductase (NADH): LMOG_00006.
* 2-Oxo-3-hydroxy-4-phosphobutanoate <=> O-Phospho-4-hydroxy-L-threonine. O-Phospho-4-hydroxy-L-threonine + 2-Oxoglutarate <=> 2-Oxo-3-hydroxy-4-phosphobutanoate + L-Glutamate (R05085, EC 2.6.1.52). Catalysed by phosphoserine aminotransferase: LMOG_01666.
* 2-Dehydro-3-deoxy-6-phospho-D-gluconate <=> D-Glyceraldehyde 3-phosphate + Pyruvate (R05605, EC 4.1.2.14). Catalysed by 2-dehydro-3-deoxyphosphogluconate aldolase / (4S)-4-hydroxy-2-oxoglutarate aldolase: LMOG_01267.
* IMP <=> Inosine. IMP + H2O <=> Inosine + Orthophosphate (R01126, EC 3.1.3.5). Catalysed by 5'-nucleotidase: LMOG_01482.
* AMP <=> Adenosine. AMP + H2O <=> Adenosine + Orthophosphate (R00183, EC 3.1.3.5). Catalysed by 5'-nucleotidase: LMOG_01482.
* Inosine <=> Hypoxanthine. Inosine + Orthophosphate <=> Hypoxanthine + alpha-D-Ribose 1-phosphate (R01863, EC 2.4.2.1). Catalysed by purine-nucleoside phosphorylase: LMOG_01284; purine-nucleoside phosphorylase: LMOG_01384.
* Thiamin monophosphate <=> Thiamine. Thiamin monophosphate + H2O <=> Thiamine + Orthophosphate (R02135, EC 3.1.3.100). Catalysed by ribosome biogenesis GTPase / thiamine phosphate phosphatase: LMOG_00377.
* Thiamine <=> Thiamin diphosphate. ATP + Thiamine <=> AMP + Thiamin diphosphate (R00619, EC 2.7.6.2). Catalysed by thiamine pyrophosphokinase: LMOG_01423.
* 3-Ureidopropionate <=> beta-Alanine. 3-Ureidopropionate + H2O <=> beta-Alanine + CO2 + Ammonia (R00905, EC 3.5.1.6). Catalysed by beta-ureidopropionase / N-carbamoyl-L-amino-acid hydrolase: LMOG_02219.
* (R)-3-Ureidoisobutyrate <=> (R)-3-Amino-2-methylpropanoate. (R)-3-Ureidoisobutyrate + H2O <=> (R)-3-Amino-2-methylpropanoate + CO2 + Ammonia (R04666, EC 3.5.1.6). Catalysed by beta-ureidopropionase / N-carbamoyl-L-amino-acid hydrolase: LMOG_02219.
* L-Threonine <=> 2-Oxobutanoate. L-Threonine <=> 2-Oxobutanoate + Ammonia (R00996, EC 4.3.1.19). Catalysed by threonine dehydratase: LMOG_01243.
* L-Serine <=> O-Acetyl-L-serine. L-Serine + Acetyl-CoA <=> O-Acetyl-L-serine + CoA (R00586, EC 2.3.1.30). Catalysed by serine O-acetyltransferase: LMOG_02599.
* Ammonia <=> L-Glutamine. ATP + L-Glutamate + Ammonia <=> ADP + Orthophosphate + L-Glutamine (R00253, EC 6.3.1.2). Catalysed by glutamine synthetase: LMOG_00414.
* 3-Oxopropanoate <=> Acetyl-CoA. 3-Oxopropanoate + CoA + NAD+ <=> Acetyl-CoA + CO2 + NADH + H+ (R00705, EC 1.2.1.18, 1.2.1.27). Catalysed by malonate-semialdehyde dehydrogenase (acetylating) / methylmalonate-semialdehyde dehydrogenase: LMOG_02698.
* 3-Oxopropanoate <=> Acetyl-CoA. 3-Oxopropanoate + CoA + NADP+ <=> Acetyl-CoA + CO2 + NADPH + H+ (R00706, EC 1.2.1.18). Catalysed by malonate-semialdehyde dehydrogenase (acetylating) / methylmalonate-semialdehyde dehydrogenase: LMOG_02698.
* O-Phospho-L-homoserine <=> L-Threonine. O-Phospho-L-homoserine + H2O <=> L-Threonine + Orthophosphate (R01466, EC 4.2.3.1). Catalysed by threonine synthase: LMOG_02312.
* Reduced FMN <=> FMN. Reduced FMN + NAD+ <=> FMN + NADH + H+ (R05705, EC 1.5.1.39). Catalysed by FMN reductase [NAD(P)H]: LMOG_01108.
* Ascorbate <=> L-Ascorbate 6-phosphate. Protein N(pi)-phospho-L-histidine + Ascorbate <=> Protein histidine + L-Ascorbate 6-phosphate (R07671, EC 2.7.1.194). Catalysed by ascorbate PTS system EIIA or EIIAB component: LMOG_01263, LMOG_01859; ascorbate PTS system EIIB component: LMOG_01860; ascorbate PTS system EIIC component: LMOG_01265, LMOG_01861.
* Precursor Z <=> Molybdopterin. Precursor Z + 2 Thiocarboxy-[sulfur-carrier protein] <=> Molybdopterin + 2 Sulfur-carrier protein (R09395, EC 2.8.1.12). Catalysed by molybdopterin synthase catalytic subunit: LMOG_00677.
* Adenylated molybdopterin <=> Molybdoenzyme molybdenum cofactor. Adenylated molybdopterin + Molybdate <=> Molybdoenzyme molybdenum cofactor + AMP + H2O (R09735, EC 2.10.1.1). Catalysed by molybdopterin molybdotransferase: LMOG_00679.
* L-Serine <=> Pyruvate. L-Serine <=> Pyruvate + Ammonia (R00220, EC 4.3.1.17, 4.3.1.19). Catalysed by L-serine dehydratase: LMOG_01427, LMOG_01428; threonine dehydratase: LMOG_01243.
* L-Glutamate + L-Cysteine <=> gamma-L-Glutamyl-L-cysteine. ATP + L-Glutamate + L-Cysteine <=> ADP + Orthophosphate + gamma-L-Glutamyl-L-cysteine (R00894, EC 6.3.2.2). Catalysed by glutamate---cysteine ligase: LMOG_01722.
* Decaprenol phosphate + UDP-N-acetyl-D-glucosamine <=> GlcNAc-pyrophosphoryldecaprenol. UDP-N-acetyl-D-glucosamine + Decaprenol phosphate <=> UMP + GlcNAc-pyrophosphoryldecaprenol (R12075, EC 2.7.8.35). Catalysed by UDP-GlcNAc:undecaprenyl-phosphate/decaprenyl-phosphate GlcNAc-1-phosphate transferase: LMOG_00769, LMOG_02343.
* S-Adenosyl-L-methionine <=> S-Adenosyl-L-homocysteine. S-Adenosyl-L-methionine + DNA cytosine <=> S-Adenosyl-L-homocysteine + 5-Methylcytosine in DNA (R04858, EC 2.1.1.37). Catalysed by DNA (cytosine-5)-methyltransferase 1: LMOG_03106.
* 1D-myo-Inositol 3-phosphate <=> myo-Inositol. 1D-myo-Inositol 3-phosphate + H2O <=> myo-Inositol + Orthophosphate (R01187, EC 3.1.3.25). Catalysed by myo-inositol-1(or 4)-monophosphatase: LMOG_00653.
* 1-Acyl-sn-glycerol 3-phosphate <=> Phosphatidate. Phosphatidate + CoA <=> 1-Acyl-sn-glycerol 3-phosphate + Acyl-CoA (R02241, EC 2.3.1.51). Catalysed by 1-acyl-sn-glycerol-3-phosphate acyltransferase: LMOG_00040.
* (S)-1-Pyrroline-5-carboxylate <=> L-Proline. L-Proline + NAD+ <=> (S)-1-Pyrroline-5-carboxylate + NADH + H+ (R01248, EC 1.5.1.2). Catalysed by pyrroline-5-carboxylate reductase: LMOG_00317, LMOG_02684.
* Phosphatidate <=> CDP-diacylglycerol. CTP + Phosphatidate <=> Diphosphate + CDP-diacylglycerol (R01799, EC 2.7.7.41). Catalysed by phosphatidate cytidylyltransferase: LMOG_00394.
* L-Arogenate <=> L-Phenylalanine. L-Arogenate <=> L-Phenylalanine + H2O + CO2 (R00691, EC 4.2.1.51). Catalysed by prephenate dehydratase: LMOG_00160.
* D-Glucose 1-phosphate <=> D-Glucose 6-phosphate (R08639, EC 5.4.2.2). Catalysed by phosphoglucomutase: LMOG_02389.
* UDP-N-acetyl-alpha-D-glucosamine <=> UDP-N-acetyl-D-mannosamine (R00420, EC 5.1.3.14). Catalysed by UDP-N-acetylglucosamine 2-epimerase (non-hydrolysing): LMOG_02321.
* D-Ribose 5-phosphate <=> 5-Phospho-alpha-D-ribose 1-diphosphate. ATP + D-Ribose 5-phosphate <=> AMP + 5-Phospho-alpha-D-ribose 1-diphosphate (R01049, EC 2.7.6.1). Catalysed by ribose-phosphate pyrophosphokinase: LMOG_02257, LMOG_03056.
* D-Ribose 5-phosphate + D-Glyceraldehyde 3-phosphate + L-Glutamine <=> Pyridoxal phosphate. D-Ribose 5-phosphate + D-Glyceraldehyde 3-phosphate + L-Glutamine <=> Pyridoxal phosphate + L-Glutamate + 3 H2O + Orthophosphate (R10089, EC 4.3.3.6). Catalysed by pyridoxal 5'-phosphate synthase pdxS subunit: LMOG_01123; pyridoxal 5'-phosphate synthase pdxT subunit: LMOG_01122.
* 2-Oxoadipate <=> Glutaryl-CoA. 2-Oxoadipate + CoA + NAD+ <=> Glutaryl-CoA + CO2 + NADH + H+ (R01933, EC 1.2.1.-). Catalysed by dihydrolipoyl dehydrogenase: LMOG_00336, LMOG_00665.
* Malonyl-[acyl-carrier protein] + Hexadecanoyl-[acp] <=> 3-Oxostearoyl-[acp]. Hexadecanoyl-[acp] + Malonyl-[acyl-carrier protein] <=> 3-Oxostearoyl-[acp] + Acyl-carrier protein + CO2 (R07762, EC 2.3.1.179). Catalysed by 3-oxoacyl-[acyl-carrier-protein] synthase II: LMOG_01011.
* 3-Oxostearoyl-[acp] <=> (3R)-3-Hydroxyoctadecanoyl-[acyl-carrier protein]. 3-Oxostearoyl-[acp] + NADPH + H+ <=> (3R)-3-Hydroxyoctadecanoyl-[acyl-carrier protein] + NADP+ (R07763, EC 1.1.1.100). Catalysed by 3-oxoacyl-[acyl-carrier protein] reductase: LMOG_00309, LMOG_01433, LMOG_01676.
* (3R)-3-Hydroxyoctadecanoyl-[acyl-carrier protein] <=> (2E)-Octadecenoyl-[acp]. (3R)-3-Hydroxyoctadecanoyl-[acyl-carrier protein] <=> (2E)-Octadecenoyl-[acp] + H2O (R07764, EC 2.3.1.-, 4.2.1.-). Catalysed by 3-hydroxyacyl-[acyl-carrier-protein] dehydratase: LMOG_02336.
* (2E)-Octadecenoyl-[acp] <=> Octadecanoyl-[acyl-carrier protein]. (2E)-Octadecenoyl-[acp] + NADH + H+ <=> Octadecanoyl-[acyl-carrier protein] + NAD+ (R07765, EC 1.3.1.9). Catalysed by enoyl-[acyl-carrier protein] reductase I: LMOG_00757; enoyl-[acyl-carrier protein] reductase II: LMOG_00925.
* Octanoic acid <=> [Lipoyl-carrier protein E2]-N6-octanoyl-L-lysine. ATP + Octanoic acid + Lipoyl-carrier protein E2 <=> [Lipoyl-carrier protein E2]-N6-octanoyl-L-lysine + AMP + Diphosphate (R12429, EC 6.3.1.20). Catalysed by lipoate---protein ligase: LMOG_00798, LMOG_01970.
* CoA <=> Acyl-carrier protein. CoA + Apo-[acyl-carrier protein] <=> Adenosine 3',5'-bisphosphate + Acyl-carrier protein (R01625, EC 2.7.8.7). Catalysed by holo-[acyl-carrier protein] synthase: LMOG_00845.
* Propanoyl-CoA <=> Propanoyl phosphate. Propanoyl-CoA + Orthophosphate <=> Propanoyl phosphate + CoA (R00921, EC 2.3.1.222, 2.3.1.8). Catalysed by phosphate acetyltransferase: LMOG_01118; phosphate propanoyltransferase: LMOG_00569.
* Propanoyl-CoA <=> Enzyme N6-(S-propyldihydrolipoyl)lysine. Propanoyl-CoA + Enzyme N6-(dihydrolipoyl)lysine <=> CoA + Enzyme N6-(S-propyldihydrolipoyl)lysine (R10998, EC 2.3.1.168). Catalysed by 2-oxoisovalerate dehydrogenase E2 component (dihydrolipoyl transacylase): LMOG_00333.
* L-Glutamate <=> L-Glutamine. L-Glutamine + H2O <=> L-Glutamate + Ammonia (R00256, EC 3.5.1.2, 6.3.5.5). Catalysed by carbamoyl-phosphate synthase large subunit: LMOG_01405; carbamoyl-phosphate synthase small subunit: LMOG_01404; phosphoribosylformylglycinamidine synthase subunit PurQ / glutaminase: LMOG_02754.
* 2-Oxoglutaramate <=> 2-Oxoglutarate. 2-Oxoglutaramate + H2O <=> 2-Oxoglutarate + Ammonia (R00269, EC 3.5.1.3). Catalysed by omega-amidase: LMOG_02544.
* L-Glutamate <=> D-Glutamate (R00260, EC 5.1.1.3). Catalysed by glutamate racemase: LMOG_00487.
* 2-Oxoglutarate <=> L-Glutamate. 2 L-Glutamate + NADP+ <=> L-Glutamine + 2-Oxoglutarate + NADPH + H+ (R00114, EC 1.4.1.13). Catalysed by glutamate synthase (NADPH) large chain: LMOG_02790; glutamate synthase (NADPH) small chain: LMOG_02791.
* (4R)-4-Hydroxy-2-oxoglutarate <=> L-erythro-4-Hydroxyglutamate. L-erythro-4-Hydroxyglutamate + 2-Oxoglutarate <=> (4R)-4-Hydroxy-2-oxoglutarate + L-Glutamate (R05052, EC 2.6.1.1). Catalysed by aspartate aminotransferase: LMOG_01344.
* (4R)-4-Hydroxy-2-oxoglutarate <=> L-erythro-4-Hydroxyglutamate. D-Aspartate + (4R)-4-Hydroxy-2-oxoglutarate <=> Oxaloacetate + L-erythro-4-Hydroxyglutamate (R05053, EC 2.6.1.21). Catalysed by D-alanine transaminase: LMOG_00069.
* Pyridoxine <=> Pyridoxine phosphate. ATP + Pyridoxine <=> ADP + Pyridoxine phosphate (R01909, EC 2.7.1.35). Catalysed by pyridoxine kinase: LMOG_02083.
* Ammonia <=> Carbamoyl phosphate. ATP + Ammonia + HCO3- <=> ADP + Carbamoyl phosphate + H2O (R00150, EC 2.7.2.2). Catalysed by carbamate kinase: LMOG_01586.
* Acetate <=> Acetyl adenylate. ATP + Acetate <=> Diphosphate + Acetyl adenylate (R00316, EC 6.2.1.1). Catalysed by acetyl-CoA synthetase: LMOG_01777.
* Acetyl adenylate <=> Acetyl-CoA. Acetyl adenylate + CoA <=> AMP + Acetyl-CoA (R00236, EC 6.2.1.1). Catalysed by acetyl-CoA synthetase: LMOG_01777.
* (S)-Lactate <=> Lactoyl-CoA. Lactoyl-CoA + Propanoate <=> (S)-Lactate + Propanoyl-CoA (R01449, EC 2.8.3.1). Catalysed by propionate CoA-transferase: LMOG_01043.
* Pyruvate <=> Acetyl phosphate. Pyruvate + Orthophosphate + Oxygen <=> Acetyl phosphate + Hydrogen peroxide + CO2 (R00207, EC 1.2.3.3). Catalysed by pyruvate oxidase: LMOG_02017.
* Acetyl phosphate <=> Acetate. Acetyl phosphate + H2O <=> Acetate + Orthophosphate (R00317, EC 3.6.1.7). Catalysed by acylphosphatase: LMOG_00323.
* Pyruvate <=> Acetyl-CoA. Acetyl-CoA + Formate <=> CoA + Pyruvate (R00212, EC 2.3.1.54). Catalysed by formate C-acetyltransferase: LMOG_00295, LMOG_01324.
* Pyruvate <=> (S)-Lactate. (S)-Lactate + NAD+ <=> Pyruvate + NADH + H+ (R00703, EC 1.1.1.27). Catalysed by L-lactate dehydrogenase: LMOG_00018, LMOG_00162, LMOG_03044.
* Pyruvate <=> L-Cysteine. L-Cysteine + H2O <=> Hydrogen sulfide + Pyruvate + Ammonia (R00782, EC 4.4.1.13). Catalysed by cysteine-S-conjugate beta-lyase: LMOG_00005; cysteine-S-conjugate beta-lyase: LMOG_03215.
* L-Cystine <=> Thiocysteine. L-Cystine + H2O <=> Pyruvate + Ammonia + Thiocysteine (R02408, EC 4.4.1.13). Catalysed by cysteine-S-conjugate beta-lyase: LMOG_00005; cysteine-S-conjugate beta-lyase: LMOG_03215.
* L-Cysteate <=> 3-Sulfopyruvate. L-Cysteate + 2-Oxoglutarate <=> 3-Sulfopyruvate + L-Glutamate (R02433, EC 2.6.1.1). Catalysed by aspartate aminotransferase: LMOG_01344.
* Pyruvate <=> D-Alanine. D-Alanine + 2-Oxoglutarate <=> Pyruvate + D-Glutamate (R01148, EC 2.6.1.21). Catalysed by D-alanine transaminase: LMOG_00069.
* D-Alanine <=> O-D-Alanyl-poly(ribitol phosphate). ATP + D-Alanine + Poly(ribitol phosphate) <=> AMP + Diphosphate + O-D-Alanyl-poly(ribitol phosphate) (R02718, EC 6.1.1.13). Catalysed by D-alanine--poly(phosphoribitol) ligase subunit 1: LMOG_00753; D-alanine--poly(phosphoribitol) ligase subunit 2: LMOG_00755.
* Pyruvate <=> D-Alanine. D-Amino acid + Pyruvate <=> 2-Oxo acid + D-Alanine (R01344, EC 2.6.1.21). Catalysed by D-alanine transaminase: LMOG_00069.
* 3-Sulfinylpyruvate <=> 3-Sulfino-L-alanine. 3-Sulfino-L-alanine + 2-Oxoglutarate <=> 3-Sulfinylpyruvate + L-Glutamate (R02619, EC 2.6.1.1). Catalysed by aspartate aminotransferase: LMOG_01344.
* L-Cysteine + [Enzyme]-cysteine <=> [Enzyme]-S-sulfanylcysteine. [Enzyme]-cysteine + L-Cysteine <=> [Enzyme]-S-sulfanylcysteine + L-Alanine (R07460, EC 2.8.1.7). Catalysed by cysteine desulfurase: LMOG_00101, LMOG_00185, LMOG_01208.
* 3-Sulfino-L-alanine <=> Hypotaurine. 3-Sulfino-L-alanine <=> Hypotaurine + CO2 (R02466, EC 4.1.1.15). Catalysed by glutamate decarboxylase: LMOG_02433, LMOG_03154.
* Taurine <=> L-Cysteate. L-Cysteate <=> Taurine + CO2 (R01682, EC 4.1.1.15). Catalysed by glutamate decarboxylase: LMOG_02433, LMOG_03154.
* Mercaptopyruvate <=> L-Cysteine. L-Cysteine + 2-Oxoglutarate <=> Mercaptopyruvate + Glutamate (R00896, EC 2.6.1.1). Catalysed by aspartate aminotransferase: LMOG_01344.
* Methylglyoxal <=> Hydroxyacetone. Methylglyoxal + NADPH + H+ <=> Hydroxyacetone + NADP+ (R02528, EC 1.1.1.-). Catalysed by NADP-dependent alcohol dehydrogenase: LMOG_02200.
* Phosphoenolpyruvate <=> Pyruvate. Nucleoside triphosphate + Pyruvate <=> NDP + Phosphoenolpyruvate (R02320, EC 2.7.1.40). Catalysed by pyruvate kinase: LMOG_00125.
* Oxaloacetate <=> L-Aspartate. L-Aspartate + H2O + Oxygen <=> Oxaloacetate + Ammonia + Hydrogen peroxide (R00357, EC 1.4.3.16). Catalysed by L-aspartate oxidase: LMOG_01207.
* L-Threonine <=> L-Threonine O-3-phosphate. L-Threonine + ATP <=> L-Threonine O-3-phosphate + ADP (R06531, EC 2.7.1.177). Catalysed by L-threonine kinase: LMOG_00559.
* L-Threonine O-3-phosphate <=> D-1-Aminopropan-2-ol O-phosphate. L-Threonine O-3-phosphate <=> D-1-Aminopropan-2-ol O-phosphate + CO2 (R06530, EC 4.1.1.81). Catalysed by threonine-phosphate decarboxylase: LMOG_00560.
* 2-Oxoglutarate <=> Succinyl-CoA. 2-Oxoglutarate + CoA + NAD+ <=> Succinyl-CoA + CO2 + NADH + H+ (R08549, EC 1.2.1.105). Catalysed by dihydrolipoyl dehydrogenase: LMOG_00336, LMOG_00665.
* D-Glutamate <=> D-Glutamine. D-Glutamine + H2O <=> D-Glutamate + Ammonia (R01579, EC 3.5.1.2). Catalysed by phosphoribosylformylglycinamidine synthase subunit PurQ / glutaminase: LMOG_02754.
* (S)-Malate <=> (S)-Lactate. (S)-Malate <=> (S)-Lactate + CO2 (R11074, EC 4.1.1.101). Catalysed by malolactic enzyme: LMOG_01326.
* 2-Hydroxy-6-oxoocta-2,4,7-trienoate <=> 3-Vinylcatechol. 3-Vinylcatechol + Oxygen <=> 2-Hydroxy-6-oxoocta-2,4,7-trienoate (R05404, EC 1.13.11.2). Catalysed by catechol 2,3-dioxygenase: LMOG_02100.
* (S)-Methylmalonate semialdehyde <=> Propanoyl-CoA. (S)-Methylmalonate semialdehyde + CoA + NAD+ <=> Propanoyl-CoA + CO2 + NADH + H+ (R00935, EC 1.2.1.27). Catalysed by malonate-semialdehyde dehydrogenase (acetylating) / methylmalonate-semialdehyde dehydrogenase: LMOG_02698.
* 2-Methylpropanoyl-CoA <=> [Dihydrolipoyllysine-residue (2-methylpropanoyl)transferase] S-(2-methylpropanoyl)dihydrolipoyllysine. 2-Methylpropanoyl-CoA + Enzyme N6-(dihydrolipoyl)lysine <=> CoA + [Dihydrolipoyllysine-residue (2-methylpropanoyl)transferase] S-(2-methylpropanoyl)dihydrolipoyllysine (R02662, EC 2.3.1.168). Catalysed by 2-oxoisovalerate dehydrogenase E2 component (dihydrolipoyl transacylase): LMOG_00333.
* D-Phenylalanine <=> Phenylpyruvate. D-Phenylalanine + 2-Oxoglutarate <=> Phenylpyruvate + D-Glutamate (R01582, EC 2.6.1.21). Catalysed by D-alanine transaminase: LMOG_00069.
* 2-Phenylacetamide <=> Phenylacetic acid. 2-Phenylacetamide + H2O <=> Phenylacetic acid + Ammonia (R02540, EC 3.5.1.4). Catalysed by amidase: LMOG_00884, LMOG_01909.
* Mandelonitrile <=> Prunasin. Prunasin + H2O <=> Mandelonitrile + D-Glucose (R02558, EC 3.2.1.21). Catalysed by beta-glucosidase: LMOG_01711, LMOG_02796; beta-glucosidase: LMOG_02709.
* Prunasin <=> Amygdalin. Prunasin + D-Glucose <=> Amygdalin + H2O (R02985, EC 3.2.1.21). Catalysed by beta-glucosidase: LMOG_01711, LMOG_02796; beta-glucosidase: LMOG_02709.
* Quercetin <=> Isoquercitrin. Isoquercitrin + H2O <=> Quercetin + beta-D-Glucose (R13065, EC 3.2.1.21). Catalysed by beta-glucosidase: LMOG_01711, LMOG_02796; beta-glucosidase: LMOG_02709.
* Glycerone phosphate <=> Methylglyoxal. Glycerone phosphate <=> Methylglyoxal + Orthophosphate (R01016, EC 4.2.3.3). Catalysed by methylglyoxal synthase: LMOG_01335.
* Glycerone phosphate <=> 2-Deoxy-5-keto-D-gluconic acid 6-phosphate. 2-Deoxy-5-keto-D-gluconic acid 6-phosphate <=> 3-Oxopropanoate + Glycerone phosphate (R05378, EC 4.1.2.29). Catalysed by 6-phospho-5-dehydro-2-deoxy-D-gluconate aldolase: LMOG_02302.
* 2-Deoxy-5-keto-D-gluconic acid 6-phosphate <=> 2-Deoxy-5-keto-D-gluconic acid. 2-Deoxy-5-keto-D-gluconic acid + ATP <=> 2-Deoxy-5-keto-D-gluconic acid 6-phosphate + ADP (R05661, EC 2.7.1.92). Catalysed by 5-dehydro-2-deoxygluconokinase: LMOG_02696.
* D-Ribulose 5-phosphate <=> D-Ribitol 5-phosphate. D-Ribitol 5-phosphate + NADP+ <=> D-Ribulose 5-phosphate + NADPH + H+ (R01525, EC 1.1.1.405). Catalysed by ribitol-5-phosphate 2-dehydrogenase (NADP+): LMOG_00631.
* GTP <=> Guanosine 3'-diphosphate 5'-triphosphate. ATP + GTP <=> AMP + Guanosine 3'-diphosphate 5'-triphosphate (R00429, EC 2.7.6.5). Catalysed by GTP diphosphokinase / guanosine-3',5'-bis(diphosphate) 3'-diphosphatase: LMOG_00173; GTP pyrophosphokinase: LMOG_00760, LMOG_00937.
* Guanosine 3',5'-bis(diphosphate) <=> GDP. Guanosine 3',5'-bis(diphosphate) + H2O <=> GDP + Diphosphate (R00336, EC 3.1.7.2). Catalysed by GTP diphosphokinase / guanosine-3',5'-bis(diphosphate) 3'-diphosphatase: LMOG_00173.
* GDP <=> GTP. GTP + Pyruvate <=> GDP + Phosphoenolpyruvate (R00430, EC 2.7.1.40). Catalysed by pyruvate kinase: LMOG_00125.
* Guanine <=> GMP. GMP + Diphosphate <=> Guanine + 5-Phospho-alpha-D-ribose 1-diphosphate (R01229, EC 2.4.2.22, 2.4.2.8). Catalysed by xanthine phosphoribosyltransferase: LMOG_01356; bifunctional protein TilS/HprT: LMOG_03034.
* Xanthine <=> Xanthosine 5'-phosphate. Xanthosine 5'-phosphate + Diphosphate <=> Xanthine + 5-Phospho-alpha-D-ribose 1-diphosphate (R02142, EC 2.4.2.22, 2.4.2.8). Catalysed by xanthine phosphoribosyltransferase: LMOG_01356; bifunctional protein TilS/HprT: LMOG_03034.
* Xanthosine 5'-phosphate <=> Xanthosine. Xanthosine 5'-phosphate + H2O <=> Xanthosine + Orthophosphate (R02719, EC 3.1.3.5). Catalysed by 5'-nucleotidase: LMOG_01482.

This pathway is Metabolic pathways - Listeria monocytogenes J0161.
KEGG pathway lmj01100
